Nitrogen metabolism in Yarrowia lipolytica CLIB122
Subsystem of matlab_r5 (LabFisUFV/lista-GEM), a genome-scale metabolic model of Yarrowia lipolytica CLIB122. It holds 4 reactions and 4 genes.

1. glutamate dehydrogenase (NAD), EC 1.4.1.2
   H2O + L-glutamate + NAD → 2-oxoglutarate + ammonium + H+ + NADH  (cytoplasm)
   Genes: YALI0E09603g
   Note: Reaction included due to orthology and bidirectional BLAST with S. cerevisiae gene, added by getModelFromHomology

2. glutamate dehydrogenase (NADP), EC 1.4.1.4
   2-oxoglutarate + ammonium + H+ + NADPH → H2O + L-glutamate + NADP(+)  (cytoplasm)
   Genes: YALI0F17820g
   Note: Reaction included due to orthology and bidirectional BLAST with S. cerevisiae gene, added by getModelFromHomology

3. glutamine synthetase, EC 6.3.1.2
   ammonium + ATP + L-glutamate → ADP + H+ + L-glutamine + phosphate  (cytoplasm)
   Genes: YALI0F00506g
   Note: Reaction included due to bidirectional BLAST with S. cerevisiae gene, added by getModelFromHomology

4. glutamate synthase (NADH2), EC 1.4.1.14
   2-oxoglutarate + H+ + L-glutamine + NADH → 2 L-glutamate + NAD  (cytoplasm)
   Genes: YALI0B19998g
   Note: Reaction included due to orthology and bidirectional BLAST with S. cerevisiae gene, added by getModelFromHomology

Genes: YALI0E09603g, YALI0F17820g, YALI0B19998g, YALI0F00506g